# Metabolic pathways - Ralstonia pickettii 12D (part 3 of 10)
KEGG pathway rpf01100
Organism: Ralstonia pickettii 12D (Prokaryotes > Bacteria > Betaproteobacteria > Ralstonia)
Derived from the reference map by orthology, which does not show that the pathway is active here.

[Benzoate degradation, benzoate => catechol / methylbenzoate => methylcatechol (module M00551, complete in this genome)]
Step 8: 1,6-Dihydroxy-5-methylcyclohexa-2,4-dienecarboxylate <=> 2,3-Dihydroxytoluene. 1,6-Dihydroxy-5-methylcyclohexa-2,4-dienecarboxylate + NAD+ <=> 2,3-Dihydroxytoluene + CO2 + NADH + H+ (R05309, EC 1.3.1.-). Catalysed by dihydroxycyclohexadiene carboxylate dehydrogenase: Rpic12D_1431.

[Ubiquinone biosynthesis, O2-independent, prokaryotes, chorismate (+ polyprenyl-PP) => ubiquinol (module M00989, complete in this genome)]
Step 1: Chorismate <=> 4-Hydroxybenzoate. 4-Hydroxybenzoate + Pyruvate <=> Chorismate (R01302, EC 4.1.3.40). Catalysed by chorismate lyase: Rpic12D_2614.
Step 2: 4-Hydroxybenzoate + all-trans-Polyprenyl diphosphate <=> 4-Hydroxy-3-polyprenylbenzoate. all-trans-Polyprenyl diphosphate + 4-Hydroxybenzoate <=> 4-Hydroxy-3-polyprenylbenzoate + Diphosphate (R05000, EC 2.5.1.39). Catalysed by 4-hydroxybenzoate polyprenyltransferase: Rpic12D_2509.
Step 3: 4-Hydroxy-3-polyprenylbenzoate <=> 2-Polyprenylphenol. 2-Polyprenylphenol + CO2 <=> 4-Hydroxy-3-polyprenylbenzoate (R04985, EC 4.1.1.98). Catalysed by 4-hydroxy-3-polyprenylbenzoate decarboxylase: Rpic12D_0701; flavin prenyltransferase: Rpic12D_2802.
Step 4: 2-Polyprenylphenol <=> 2-Polyprenyl-6-hydroxyphenol. 2-Polyprenylphenol + Prephenate + Acceptor <=> 2-Polyprenyl-6-hydroxyphenol + Phenylpyruvate + CO2 + Reduced acceptor (R13439, EC 1.97.1.15). Catalysed by 2-(all-trans-polyprenyl)phenol 6-hydroxylase (prephenate) UbiU: Rpic12D_1789, Rpic12D_3587; 2-(all-trans-polyprenyl)phenol 6-hydroxylase (prephenate) UbiV: Rpic12D_1788, Rpic12D_3586.
Step 5: 2-Polyprenyl-6-hydroxyphenol <=> 2-Polyprenyl-6-methoxyphenol. 2-Polyprenyl-6-hydroxyphenol + S-Adenosyl-L-methionine <=> 2-Polyprenyl-6-methoxyphenol + S-Adenosyl-L-homocysteine (R08769, EC 2.1.1.222). Catalysed by 2-polyprenyl-6-hydroxyphenyl methylase / 3-demethylubiquinone-9 3-methyltransferase: Rpic12D_0839.
Step 6: 2-Polyprenyl-6-methoxyphenol <=> 2-Methoxy-6-all-trans-polyprenyl-1,4-benzoquinol. 2-Polyprenyl-6-methoxyphenol + Prephenate + Acceptor <=> 2-Methoxy-6-all-trans-polyprenyl-1,4-benzoquinol + Phenylpyruvate + CO2 + Reduced acceptor (R13440, EC 1.97.1.15). Catalysed by 2-(all-trans-polyprenyl)phenol 6-hydroxylase (prephenate) UbiU: Rpic12D_1789, Rpic12D_3587; 2-(all-trans-polyprenyl)phenol 6-hydroxylase (prephenate) UbiV: Rpic12D_1788, Rpic12D_3586.
Step 7: 2-Methoxy-6-all-trans-polyprenyl-1,4-benzoquinol <=> 5-Methoxy-2-methyl-3-(all-trans-polyprenyl)benzene-1,4-diol. S-Adenosyl-L-methionine + 2-Methoxy-6-all-trans-polyprenyl-1,4-benzoquinol <=> S-Adenosyl-L-homocysteine + 5-Methoxy-2-methyl-3-(all-trans-polyprenyl)benzene-1,4-diol (R09737, EC 2.1.1.201). Catalysed by demethylmenaquinone methyltransferase / 2-methoxy-6-polyprenyl-1,4-benzoquinol methylase: Rpic12D_0348.
Step 8: 5-Methoxy-2-methyl-3-(all-trans-polyprenyl)benzene-1,4-diol <=> 3-Demethylubiquinol. 5-Methoxy-2-methyl-3-(all-trans-polyprenyl)benzene-1,4-diol + Prephenate + Acceptor <=> 3-Demethylubiquinol + Phenylpyruvate + CO2 + Reduced acceptor (R13441, EC 1.97.1.15). Catalysed by 2-(all-trans-polyprenyl)phenol 6-hydroxylase (prephenate) UbiU: Rpic12D_1789, Rpic12D_3587; 2-(all-trans-polyprenyl)phenol 6-hydroxylase (prephenate) UbiV: Rpic12D_1788, Rpic12D_3586.
Step 9: 3-Demethylubiquinol <=> Ubiquinol. S-Adenosyl-L-methionine + 3-Demethylubiquinol <=> S-Adenosyl-L-homocysteine + Ubiquinol (R12657, EC 2.1.1.64). Catalysed by 2-polyprenyl-6-hydroxyphenyl methylase / 3-demethylubiquinone-9 3-methyltransferase: Rpic12D_0839.

[PreQ1 biosynthesis, GTP => 7-Aminomethyl-7-deazaguanine (module M00988, complete in this genome)]
Step 1: GTP <=> Formamidopyrimidine nucleoside triphosphate. Reaction R00428 (Rpic12D_2032), as in step 1 of module M00126.
Step 2: Formamidopyrimidine nucleoside triphosphate <=> 2,5-Diaminopyrimidine nucleoside triphosphate. Reaction R05046 (Rpic12D_2032), as in step 2 of module M00126.
Step 3: 2,5-Diaminopyrimidine nucleoside triphosphate <=> 2,5-Diamino-6-(5'-triphosphoryl-3',4'-trihydroxy-2'-oxopentyl)-amino-4-oxopyrimidine. Reaction R05048 (Rpic12D_2032), as in step 3 of module M00126.
Step 4: 2,5-Diamino-6-(5'-triphosphoryl-3',4'-trihydroxy-2'-oxopentyl)-amino-4-oxopyrimidine <=> 7,8-Dihydroneopterin 3'-triphosphate. Reaction R04639 (Rpic12D_2032), as in step 4 of module M00126.
Step 5: 7,8-Dihydroneopterin 3'-triphosphate <=> 6-Carboxy-5,6,7,8-tetrahydropterin. 7,8-Dihydroneopterin 3'-triphosphate + H2O <=> 6-Carboxy-5,6,7,8-tetrahydropterin + Acetaldehyde + Triphosphate (R09959, EC 4.1.2.50). Catalysed by 6-pyruvoyltetrahydropterin/6-carboxytetrahydropterin synthase: Rpic12D_1395.
Step 6: 6-Carboxy-5,6,7,8-tetrahydropterin <=> 7-Carboxy-7-carbaguanine. 6-Carboxy-5,6,7,8-tetrahydropterin <=> 7-Carboxy-7-carbaguanine + Ammonia (R10002, EC 4.3.99.3). Catalysed by 7-carboxy-7-deazaguanine synthase: Rpic12D_1394.
Step 7: 7-Carboxy-7-carbaguanine <=> 7-Cyano-7-carbaguanine. 2 ATP + Ammonia + 7-Carboxy-7-carbaguanine <=> 2 AMP + 2 Diphosphate + 7-Cyano-7-carbaguanine (R09978, EC 6.3.4.20). Catalysed by 7-cyano-7-deazaguanine synthase: Rpic12D_0731.
Step 8: 7-Cyano-7-carbaguanine <=> 7-Aminomethyl-7-carbaguanine. 7-Aminomethyl-7-carbaguanine + 2 NADP+ <=> 7-Cyano-7-carbaguanine + 2 NADPH + 2 H+ (R07605, EC 1.7.1.13). Catalysed by 7-cyano-7-deazaguanine reductase: Rpic12D_0339.

[Methylcitrate cycle (module M00982, complete in this genome)]
Step 1: Oxaloacetate + Propanoyl-CoA <=> 2-Methylcitrate. 2-Methylcitrate + CoA <=> Propanoyl-CoA + Oxaloacetate + H2O (R00931, EC 2.3.3.5). Catalysed by 2-methylcitrate synthase: Rpic12D_3974.
Step 2: 2-Methylcitrate <=> 2-Methyl-trans-aconitate. 2-Methylcitrate <=> 2-Methyl-trans-aconitate + H2O (R11263, EC 4.2.1.117). Catalysed by 2-methylcitrate dehydratase (2-methyl-trans-aconitate forming): Rpic12D_3973.
Step 3: 2-Methyl-trans-aconitate <=> (Z)-But-2-ene-1,2,3-tricarboxylate (R11264, EC 5.3.3.-). Catalysed by 2-methylaconitate isomerase: Rpic12D_3972.
Step 4: (Z)-But-2-ene-1,2,3-tricarboxylate <=> (2S,3R)-3-Hydroxybutane-1,2,3-tricarboxylate. (2S,3R)-3-Hydroxybutane-1,2,3-tricarboxylate <=> (Z)-But-2-ene-1,2,3-tricarboxylate + H2O (R04425, EC 4.2.1.99). Catalysed by aconitate hydratase 2 / 2-methylisocitrate dehydratase: Rpic12D_3481, Rpic12D_4613; aconitate hydratase A / 2-methylisocitrate dehydratase: Rpic12D_1834.
Step 5: (2S,3R)-3-Hydroxybutane-1,2,3-tricarboxylate <=> Succinate. (2S,3R)-3-Hydroxybutane-1,2,3-tricarboxylate <=> Pyruvate + Succinate (R00409, EC 4.1.3.30). Catalysed by isocitrate/methylisocitrate lyase: Rpic12D_0529, Rpic12D_1295, Rpic12D_3724; methylisocitrate lyase: Rpic12D_1831, Rpic12D_3975.
Step 6: Succinate <=> Fumarate. Reaction R02164 (Rpic12D_1825, Rpic12D_4491, Rpic12D_1824, Rpic12D_4492, Rpic12D_1827, Rpic12D_4489, Rpic12D_1826, Rpic12D_4490), as in step 8 of module M00009.
Step 7: Fumarate <=> (S)-Malate. Reaction R01082 (Rpic12D_1778, Rpic12D_4239), as in step 9 of module M00009.
Step 8: (S)-Malate <=> Oxaloacetate. Reaction R00342 (Rpic12D_1829), as in step 10 of module M00009.

[Shikimate pathway, phosphoenolpyruvate + erythrose-4P => chorismate (module M00022, complete in this genome)]
Step 1: Phosphoenolpyruvate + D-Erythrose 4-phosphate <=> 2-Dehydro-3-deoxy-D-arabino-heptonate 7-phosphate. Phosphoenolpyruvate + D-Erythrose 4-phosphate + H2O <=> 2-Dehydro-3-deoxy-D-arabino-heptonate 7-phosphate + Orthophosphate (R01826, EC 2.5.1.54). Catalysed by 3-deoxy-7-phosphoheptulonate synthase: Rpic12D_1407, Rpic12D_2491.
Step 2: 2-Dehydro-3-deoxy-D-arabino-heptonate 7-phosphate <=> 3-Dehydroquinate. 2-Dehydro-3-deoxy-D-arabino-heptonate 7-phosphate <=> 3-Dehydroquinate + Orthophosphate (R03083, EC 4.2.3.4). Catalysed by 3-dehydroquinate synthase: Rpic12D_2900.
Step 3: 3-Dehydroquinate <=> 3-Dehydroshikimate. 3-Dehydroquinate <=> 3-Dehydroshikimate + H2O (R03084, EC 4.2.1.10). Catalysed by 3-dehydroquinate dehydratase II: Rpic12D_2620.
Step 4: 3-Dehydroshikimate <=> Shikimate. Shikimate + NADP+ <=> 3-Dehydroshikimate + NADPH + H+ (R02413, EC 1.1.1.25). Catalysed by shikimate dehydrogenase: Rpic12D_2611.
Step 5: Shikimate <=> Shikimate 3-phosphate. ATP + Shikimate <=> ADP + Shikimate 3-phosphate (R02412, EC 2.7.1.71). Catalysed by shikimate kinase: Rpic12D_2901.
Step 6: Shikimate 3-phosphate <=> 5-O-(1-Carboxyvinyl)-3-phosphoshikimate. Phosphoenolpyruvate + Shikimate 3-phosphate <=> Orthophosphate + 5-O-(1-Carboxyvinyl)-3-phosphoshikimate (R03460, EC 2.5.1.19). Catalysed by 3-phosphoshikimate 1-carboxyvinyltransferase: Rpic12D_0848.
Step 7: 5-O-(1-Carboxyvinyl)-3-phosphoshikimate <=> Chorismate. 5-O-(1-Carboxyvinyl)-3-phosphoshikimate <=> Chorismate + Orthophosphate (R01714, EC 4.2.3.5). Catalysed by chorismate synthase: Rpic12D_1657.

[NAD biosynthesis, aspartate => quinolinate => NAD (module M00115, complete in this genome)]
Step 1: L-Aspartate <=> Iminoaspartate. L-Aspartate + Oxygen <=> Iminoaspartate + Hydrogen peroxide (R00481, EC 1.4.3.16). Catalysed by L-aspartate oxidase: Rpic12D_2325. Alternatively: L-Aspartate + NAD+ <=> Iminoaspartate + NADH + H+ (R07410, EC 1.4.1.21). Catalysed by aspartate dehydrogenase: Rpic12D_4635. Alternatively: L-Aspartate + NADP+ <=> Iminoaspartate + NADPH + H+ (R07407, EC 1.4.1.21). Catalysed by aspartate dehydrogenase: Rpic12D_4635.
Step 2: Iminoaspartate <=> Quinolinate. Quinolinate + 2 H2O + Orthophosphate <=> Iminoaspartate + Glycerone phosphate (R04292, EC 2.5.1.72). Catalysed by quinolinate synthase: Rpic12D_2327.
Step 3: Quinolinate <=> Nicotinate D-ribonucleotide. Nicotinate D-ribonucleotide + Diphosphate + CO2 <=> Quinolinate + 5-Phospho-alpha-D-ribose 1-diphosphate (R03348, EC 2.4.2.19). Catalysed by nicotinate-nucleotide pyrophosphorylase (carboxylating): Rpic12D_2326, Rpic12D_2781, Rpic12D_4960.
Step 4: Nicotinate D-ribonucleotide <=> Deamino-NAD+. ATP + Nicotinate D-ribonucleotide <=> Diphosphate + Deamino-NAD+ (R03005, EC 2.7.7.18). Catalysed by nicotinate-nucleotide adenylyltransferase: Rpic12D_1991.
Step 5: Deamino-NAD+ <=> NAD+. ATP + Deamino-NAD+ + L-Glutamine + H2O <=> AMP + Diphosphate + NAD+ + L-Glutamate (R00257, EC 6.3.5.1). Catalysed by NAD+ synthase (glutamine-hydrolysing): Rpic12D_2158.

[UDP-MurNAc biosynthesis, Fru-6P => UDP-MurNAc (module M00995, complete in this genome)]
Step 1: D-Fructose 6-phosphate <=> D-Glucosamine 6-phosphate. L-Glutamine + D-Fructose 6-phosphate <=> L-Glutamate + D-Glucosamine 6-phosphate (R00768, EC 2.6.1.16). Catalysed by glutamine---fructose-6-phosphate transaminase (isomerizing): Rpic12D_0070.
Step 2: D-Glucosamine 6-phosphate <=> alpha-D-Glucosamine 1-phosphate. alpha-D-Glucosamine 1-phosphate <=> D-Glucosamine 6-phosphate (R02060, EC 5.4.2.10). Catalysed by phosphoglucosamine mutase: Rpic12D_1719.
Step 3: alpha-D-Glucosamine 1-phosphate <=> N-Acetyl-alpha-D-glucosamine 1-phosphate. Acetyl-CoA + alpha-D-Glucosamine 1-phosphate <=> CoA + N-Acetyl-alpha-D-glucosamine 1-phosphate (R05332, EC 2.3.1.157). Catalysed by bifunctional UDP-N-acetylglucosamine pyrophosphorylase / glucosamine-1-phosphate N-acetyltransferase: Rpic12D_0069.
Step 4: N-Acetyl-alpha-D-glucosamine 1-phosphate <=> UDP-N-acetyl-alpha-D-glucosamine. UTP + N-Acetyl-alpha-D-glucosamine 1-phosphate <=> Diphosphate + UDP-N-acetyl-alpha-D-glucosamine (R00416, EC 2.7.7.23). Catalysed by bifunctional UDP-N-acetylglucosamine pyrophosphorylase / glucosamine-1-phosphate N-acetyltransferase: Rpic12D_0069.
Step 5: UDP-N-acetyl-alpha-D-glucosamine <=> UDP-N-acetyl-3-(1-carboxyvinyl)-D-glucosamine. Phosphoenolpyruvate + UDP-N-acetyl-alpha-D-glucosamine <=> UDP-N-acetyl-3-(1-carboxyvinyl)-D-glucosamine + Orthophosphate (R00660, EC 2.5.1.7). Catalysed by UDP-N-acetylglucosamine 1-carboxyvinyltransferase: Rpic12D_2884.
Step 6: UDP-N-acetyl-3-(1-carboxyvinyl)-D-glucosamine <=> UDP-N-acetylmuramate. UDP-N-acetylmuramate + NAD+ <=> UDP-N-acetyl-3-(1-carboxyvinyl)-D-glucosamine + NADH + H+ (R03191, EC 1.3.1.98). Catalysed by UDP-N-acetylmuramate dehydrogenase: Rpic12D_2421. Alternatively: UDP-N-acetylmuramate + NADP+ <=> UDP-N-acetyl-3-(1-carboxyvinyl)-D-glucosamine + NADPH + H+ (R03192, EC 1.3.1.98). Catalysed by UDP-N-acetylmuramate dehydrogenase: Rpic12D_2421.

[Tryptophan biosynthesis, chorismate => tryptophan (module M00023, complete in this genome)]
Step 1: Chorismate <=> Anthranilate. Chorismate + Ammonia <=> Anthranilate + Pyruvate + H2O (R00985, EC 4.1.3.27). Catalysed by anthranilate synthase component I: Rpic12D_2758; anthranilate synthase component II: Rpic12D_2759. Alternatively: Chorismate + L-Glutamine <=> Anthranilate + Pyruvate + L-Glutamate (R00986, EC 4.1.3.27). Catalysed by anthranilate synthase component I: Rpic12D_2758; anthranilate synthase component II: Rpic12D_2759.
Step 2: Anthranilate <=> N-(5-Phospho-D-ribosyl)anthranilate. N-(5-Phospho-D-ribosyl)anthranilate + Diphosphate <=> Anthranilate + 5-Phospho-alpha-D-ribose 1-diphosphate (R01073, EC 2.4.2.18). Catalysed by anthranilate phosphoribosyltransferase: Rpic12D_2761.
Step 3: N-(5-Phospho-D-ribosyl)anthranilate <=> 1-(2-Carboxyphenylamino)-1-deoxy-D-ribulose 5-phosphate (R03509, EC 5.3.1.24). Catalysed by phosphoribosylanthranilate isomerase: Rpic12D_1814.
Step 4: 1-(2-Carboxyphenylamino)-1-deoxy-D-ribulose 5-phosphate <=> Indoleglycerol phosphate. 1-(2-Carboxyphenylamino)-1-deoxy-D-ribulose 5-phosphate <=> Indoleglycerol phosphate + CO2 + H2O (R03508, EC 4.1.1.48). Catalysed by indole-3-glycerol phosphate synthase: Rpic12D_2762.
Step 5: Indoleglycerol phosphate <=> L-Tryptophan. L-Serine + Indoleglycerol phosphate <=> L-Tryptophan + D-Glyceraldehyde 3-phosphate + H2O (R02722, EC 4.2.1.20). Catalysed by tryptophan synthase alpha chain: Rpic12D_1811; tryptophan synthase beta chain: Rpic12D_1813.

[Ornithine biosynthesis, glutamate => ornithine (module M00028, complete in this genome)]
Step 1: L-Glutamate <=> N-Acetyl-L-glutamate. Acetyl-CoA + L-Glutamate <=> CoA + N-Acetyl-L-glutamate (R00259, EC 2.3.1.1). Catalysed by glutamate N-acetyltransferase / amino-acid N-acetyltransferase: Rpic12D_2713; amino-acid N-acetyltransferase: Rpic12D_1170.
Step 2: N-Acetyl-L-glutamate <=> N-Acetyl-L-glutamate 5-phosphate. ATP + N-Acetyl-L-glutamate <=> ADP + N-Acetyl-L-glutamate 5-phosphate (R02649, EC 2.7.2.8). Catalysed by acetylglutamate kinase: Rpic12D_3394.
Step 3: N-Acetyl-L-glutamate 5-phosphate <=> N-Acetyl-L-glutamate 5-semialdehyde. N-Acetyl-L-glutamate 5-semialdehyde + Orthophosphate + NADP+ <=> N-Acetyl-L-glutamate 5-phosphate + NADPH + H+ (R03443, EC 1.2.1.38). Catalysed by N-acetyl-gamma-glutamyl-phosphate reductase: Rpic12D_0037, Rpic12D_3294.
Step 4: N-Acetyl-L-glutamate 5-semialdehyde <=> N-Acetylornithine. N-Acetylornithine + 2-Oxoglutarate <=> N-Acetyl-L-glutamate 5-semialdehyde + L-Glutamate (R02283, EC 2.6.1.11). Catalysed by acetylornithine/N-succinyldiaminopimelate aminotransferase: Rpic12D_2313.
Step 5: N-Acetylornithine <=> L-Ornithine. N-Acetylornithine + H2O <=> Acetate + L-Ornithine (R00669, EC 3.5.1.16). Catalysed by acetylornithine deacetylase: Rpic12D_1576, Rpic12D_2747. Alternatively: N-Acetylornithine + L-Glutamate <=> L-Ornithine + N-Acetyl-L-glutamate (R02282, EC 2.3.1.35). Catalysed by glutamate N-acetyltransferase / amino-acid N-acetyltransferase: Rpic12D_2713.

[Glyoxylate cycle (module M00012, complete in this genome)]
Step 1: Acetyl-CoA + Oxaloacetate <=> Citrate. Reaction R00351 (Rpic12D_1822, Rpic12D_3240, Rpic12D_4153, Rpic12D_3974), as in step 1 of module M00009.
Step 2: Citrate <=> cis-Aconitate. Reaction R01325 (Rpic12D_1834, Rpic12D_3481, Rpic12D_4613), as in step 2 of module M00009.
Step 3: cis-Aconitate <=> Isocitrate. Reaction R01900 (Rpic12D_1834, Rpic12D_3481, Rpic12D_4613), as in step 2 of module M00009.
Step 4: Isocitrate <=> Glyoxylate. Isocitrate <=> Succinate + Glyoxylate (R00479, EC 4.1.3.1). Catalysed by isocitrate/methylisocitrate lyase: Rpic12D_0529, Rpic12D_1295, Rpic12D_3724.
Step 5: Acetyl-CoA + Glyoxylate <=> (S)-Malate. (S)-Malate + CoA <=> Acetyl-CoA + H2O + Glyoxylate (R00472, EC 2.3.3.9). Catalysed by malate synthase: Rpic12D_1302.
Step 6: (S)-Malate <=> Oxaloacetate. Reaction R00342 (Rpic12D_1829), as in step 10 of module M00009.

[Threonine biosynthesis, aspartate => homoserine => threonine (module M00018, complete in this genome)]
Step 1: L-Aspartate <=> 4-Phospho-L-aspartate. Reaction R00480 (Rpic12D_1106), as in step 1 of module M00016.
Step 2: 4-Phospho-L-aspartate <=> L-Aspartate 4-semialdehyde. Reaction R02291 (Rpic12D_1817), as in step 2 of module M00016.
Step 3: L-Aspartate 4-semialdehyde <=> L-Homoserine. L-Homoserine + NAD+ <=> L-Aspartate 4-semialdehyde + NADH + H+ (R01773, EC 1.1.1.3). Catalysed by homoserine dehydrogenase: Rpic12D_1263. Alternatively: L-Homoserine + NADP+ <=> L-Aspartate 4-semialdehyde + NADPH + H+ (R01775, EC 1.1.1.3). Catalysed by homoserine dehydrogenase: Rpic12D_1263.
Step 4: L-Homoserine <=> O-Phospho-L-homoserine. ATP + L-Homoserine <=> ADP + O-Phospho-L-homoserine (R01771, EC 2.7.1.39). Catalysed by homoserine kinase type II: Rpic12D_2045.
Step 5: O-Phospho-L-homoserine <=> L-Threonine. O-Phospho-L-homoserine + H2O <=> L-Threonine + Orthophosphate (R01466, EC 4.2.3.1). Catalysed by threonine synthase: Rpic12D_1264.

[Purine degradation, xanthine => urea (module M00546, complete in this genome)]
Step 1: Xanthine <=> Urate. Xanthine + NAD+ + H2O <=> Urate + NADH + H+ (R02103, EC 1.17.1.4). Catalysed by xanthine dehydrogenase YagR molybdenum-binding subunit: Rpic12D_3027; xanthine dehydrogenase YagS FAD-binding subunit: Rpic12D_3028; xanthine dehydrogenase small subunit: Rpic12D_1922; xanthine dehydrogenase large subunit: Rpic12D_1923; xanthine dehydrogenase YagT iron-sulfur-binding subunit: Rpic12D_3029.
Step 2: Urate <=> 5-Hydroxyisourate. Urate + NADH + H+ + Oxygen <=> 5-Hydroxyisourate + NAD+ + H2O (R09514, EC 1.14.13.113). Catalysed by FAD-dependent urate hydroxylase: Rpic12D_1759.
Step 3: 5-Hydroxyisourate <=> 5-Hydroxy-2-oxo-4-ureido-2,5-dihydro-1H-imidazole-5-carboxylate. 5-Hydroxyisourate + H2O <=> 5-Hydroxy-2-oxo-4-ureido-2,5-dihydro-1H-imidazole-5-carboxylate (R06601, EC 3.5.2.17). Catalysed by 5-hydroxyisourate hydrolase: Rpic12D_1933.
Step 4: 5-Hydroxy-2-oxo-4-ureido-2,5-dihydro-1H-imidazole-5-carboxylate <=> (S)-Allantoin. 5-Hydroxy-2-oxo-4-ureido-2,5-dihydro-1H-imidazole-5-carboxylate <=> (S)-Allantoin + CO2 (R06604, EC 4.1.1.97). Catalysed by 2-oxo-4-hydroxy-4-carboxy-5-ureidoimidazoline decarboxylase: Rpic12D_1938.
Step 5: (S)-Allantoin <=> Allantoate. (S)-Allantoin + H2O <=> Allantoate (R02425, EC 3.5.2.5). Catalysed by allantoinase: Rpic12D_1937.
Step 6: Allantoate <=> Urea. Allantoate + H2O <=> (S)-Ureidoglycolate + Urea (R02422, EC 3.5.3.4). Catalysed by allantoicase: Rpic12D_3145.

[Pyrimidine deoxyribonucleotide biosynthesis, UDP => dTTP (module M00938, complete in this genome)]
Step 1: UDP <=> dUDP. Reaction R02018 (Rpic12D_2637, Rpic12D_4536, Rpic12D_4673, Rpic12D_4731, Rpic12D_2636, Rpic12D_4674), as in step 7 of module M00053.
Step 2: dUDP <=> dUTP. Reaction R02331 (Rpic12D_1147), as in step 8 of module M00053.
Step 3: dUTP <=> dUMP. dUTP + H2O <=> dUMP + Diphosphate (R02100, EC 3.6.1.23). Catalysed by dUTP diphosphatase: Rpic12D_2342.
Step 4: dUMP <=> dTMP. dUMP + 5,10-Methylenetetrahydrofolate <=> Dihydrofolate + dTMP (R02101, EC 2.1.1.45). Catalysed by thymidylate synthase: Rpic12D_0889.
Step 5: dTMP <=> dTDP. ATP + dTMP <=> ADP + dTDP (R02094, EC 2.7.4.9). Catalysed by dTMP kinase: Rpic12D_1466.
Step 6: dTDP <=> dTTP. ATP + dTDP <=> ADP + dTTP (R02093, EC 2.7.4.6). Catalysed by nucleoside-diphosphate kinase: Rpic12D_1147.

[Adenine ribonucleotide degradation, AMP => Urate (module M00958, complete in this genome)]
Step 1: AMP <=> IMP. Reaction R00181. No gene is listed for this step.
Step 2: IMP <=> Inosine. IMP + H2O <=> Inosine + Orthophosphate (R01126, EC 3.1.3.5). Catalysed by 5'/3'-nucleotidase: Rpic12D_1140.
Step 3: From the substrate of step 1: AMP <=> Adenosine. AMP + H2O <=> Adenosine + Orthophosphate (R00183, EC 3.1.3.5). Catalysed by 5'/3'-nucleotidase: Rpic12D_1140.
Step 4: Adenosine <=> Inosine. Adenosine + H2O <=> Inosine + Ammonia (R01560, EC 3.5.4.4). Catalysed by purine-nucleoside/S-methyl-5'-thioadenosine phosphorylase / adenosine deaminase: Rpic12D_1590.
Step 5: Inosine <=> Hypoxanthine. Inosine + Orthophosphate <=> Hypoxanthine + alpha-D-Ribose 1-phosphate (R01863, EC 2.4.2.1). Catalysed by purine-nucleoside/S-methyl-5'-thioadenosine phosphorylase / adenosine deaminase: Rpic12D_1590; purine/pyrimidine-nucleoside phosphorylase: Rpic12D_2422.
Step 6: Hypoxanthine <=> Xanthine. Hypoxanthine + NAD+ + H2O <=> Xanthine + NADH + H+ (R01768, EC 1.17.1.4). Catalysed by xanthine dehydrogenase YagR molybdenum-binding subunit: Rpic12D_3027; xanthine dehydrogenase YagS FAD-binding subunit: Rpic12D_3028; xanthine dehydrogenase small subunit: Rpic12D_1922; xanthine dehydrogenase large subunit: Rpic12D_1923; xanthine dehydrogenase YagT iron-sulfur-binding subunit: Rpic12D_3029.
Step 7: Xanthine <=> Urate. Reaction R02103 (Rpic12D_3027, Rpic12D_3028, Rpic12D_1922, Rpic12D_1923, Rpic12D_3029), as in step 1 of module M00546.

[Guanine ribonucleotide biosynthesis, IMP => GDP,GTP (module M00050, complete in this genome)]
Step 1: IMP <=> Xanthosine 5'-phosphate. IMP + NAD+ + H2O <=> Xanthosine 5'-phosphate + NADH + H+ (R01130, EC 1.1.1.205). Catalysed by IMP dehydrogenase: Rpic12D_1370.
Step 2: Xanthosine 5'-phosphate <=> GMP. ATP + Xanthosine 5'-phosphate + Ammonia <=> AMP + Diphosphate + GMP (R01230, EC 6.3.5.2). Catalysed by GMP synthase (glutamine-hydrolysing): Rpic12D_1094, Rpic12D_1372. Alternatively: ATP + Xanthosine 5'-phosphate + L-Glutamine + H2O <=> AMP + Diphosphate + GMP + L-Glutamate (R01231, EC 6.3.5.2). Catalysed by GMP synthase (glutamine-hydrolysing): Rpic12D_1094, Rpic12D_1372.
Step 3: GMP <=> GDP. ATP + GMP <=> ADP + GDP (R00332, EC 2.7.4.8). Catalysed by guanylate kinase: Rpic12D_1956.
Step 4: GDP <=> GTP. ATP + GDP <=> ADP + GTP (R00330, EC 2.7.4.6). Catalysed by nucleoside-diphosphate kinase: Rpic12D_1147.

[Pyrimidine ribonucleotide biosynthesis, UMP => UDP/UTP,CDP/CTP (module M00052, complete in this genome)]
Step 1: UMP <=> UDP. ATP + UMP <=> ADP + UDP (R00158, EC 2.7.4.22). Catalysed by uridylate kinase: Rpic12D_1344.
Step 2: UDP <=> UTP. ATP + UDP <=> ADP + UTP (R00156, EC 2.7.4.6). Catalysed by nucleoside-diphosphate kinase: Rpic12D_1147.
Step 3: UTP <=> CTP. ATP + UTP + Ammonia <=> ADP + Orthophosphate + CTP (R00571, EC 6.3.4.2). Catalysed by CTP synthase: Rpic12D_1065. Alternatively: ATP + UTP + L-Glutamine + H2O <=> ADP + Orthophosphate + CTP + L-Glutamate (R00573, EC 6.3.4.2). Catalysed by CTP synthase: Rpic12D_1065.
Step 4: CTP <=> CDP. ATP + CDP <=> ADP + CTP (R00570, EC 2.7.4.6). Catalysed by nucleoside-diphosphate kinase: Rpic12D_1147.

[Tyrosine degradation, tyrosine => homogentisate (module M00044, complete in this genome)]
Step 1: L-Tyrosine <=> 3-(4-Hydroxyphenyl)pyruvate. L-Tyrosine + 2-Oxoglutarate <=> 3-(4-Hydroxyphenyl)pyruvate + L-Glutamate (R00734, EC 2.6.1.57, 2.6.1.9). Catalysed by histidinol-phosphate aminotransferase: Rpic12D_0846, Rpic12D_2881, Rpic12D_3021; aromatic-amino-acid transaminase: Rpic12D_0940.
Step 2: 3-(4-Hydroxyphenyl)pyruvate <=> Homogentisate. 3-(4-Hydroxyphenyl)pyruvate + Oxygen <=> Homogentisate + CO2 (R02521, EC 1.13.11.27). Catalysed by 4-hydroxyphenylpyruvate dioxygenase: Rpic12D_3041, Rpic12D_4410.
Step 3: Homogentisate <=> 4-Maleylacetoacetate. Homogentisate + Oxygen <=> 4-Maleylacetoacetate (R02519, EC 1.13.11.5). Catalysed by homogentisate 1,2-dioxygenase: Rpic12D_3462.
Step 4: 4-Maleylacetoacetate <=> 4-Fumarylacetoacetate (R03181, EC 5.2.1.2). Catalysed by maleylacetoacetate isomerase: Rpic12D_0261.
Step 5: 4-Fumarylacetoacetate <=> Acetoacetate + Fumarate. Acetoacetate + Fumarate <=> 4-Fumarylacetoacetate + H2O (R01364, EC 3.7.1.2). Catalysed by fumarylacetoacetase: Rpic12D_3463; fumarylacetoacetate (FAA) hydrolase: Rpic12D_0162.

[Pantothenate biosynthesis, valine/L-aspartate => pantothenate (module M00119, complete in this genome)]
Step 1: L-Valine <=> 3-Methyl-2-oxobutanoic acid. Reaction R01214 (Rpic12D_4219), as in step 5 of module M00019.
Step 2: 3-Methyl-2-oxobutanoic acid <=> 2-Dehydropantoate. 5,10-Methylenetetrahydrofolate + 3-Methyl-2-oxobutanoic acid + H2O <=> Tetrahydrofolate + 2-Dehydropantoate (R01226, EC 2.1.2.11). Catalysed by 3-methyl-2-oxobutanoate hydroxymethyltransferase: Rpic12D_2459.
Step 3: 2-Dehydropantoate <=> (R)-Pantoate. (R)-Pantoate + NADP+ <=> 2-Dehydropantoate + NADPH + H+ (R02472, EC 1.1.1.169). Catalysed by 2-dehydropantoate 2-reductase: Rpic12D_0067, Rpic12D_1997, Rpic12D_3234, Rpic12D_3780.
Step 4: New starting compound: L-Aspartate <=> beta-Alanine. L-Aspartate <=> beta-Alanine + CO2 (R00489, EC 4.1.1.11). Catalysed by aspartate 1-decarboxylase: Rpic12D_2560.
Step 5: (R)-Pantoate + beta-Alanine <=> Pantothenate. ATP + (R)-Pantoate + beta-Alanine <=> AMP + Diphosphate + Pantothenate (R02473, EC 6.3.2.1). Catalysed by pantoate--beta-alanine ligase: Rpic12D_2196.

[Pentose phosphate pathway, non-oxidative phase, fructose-6P => ribose-5P (module M00007, complete in this genome)]
Step 1: D-Fructose 6-phosphate + D-Glyceraldehyde 3-phosphate <=> D-Erythrose 4-phosphate + D-Xylulose 5-phosphate (R01067, EC 2.2.1.1). Catalysed by transketolase: Rpic12D_2579.
Step 2: D-Erythrose 4-phosphate + D-Fructose 6-phosphate <=> Sedoheptulose 7-phosphate + D-Glyceraldehyde 3-phosphate. Sedoheptulose 7-phosphate + D-Glyceraldehyde 3-phosphate <=> D-Erythrose 4-phosphate + D-Fructose 6-phosphate (R08575, EC 2.2.1.2). Catalysed by transaldolase: Rpic12D_1167.
Step 3: Sedoheptulose 7-phosphate + D-Glyceraldehyde 3-phosphate <=> D-Ribose 5-phosphate + D-Xylulose 5-phosphate (R01641, EC 2.2.1.1). Catalysed by transketolase: Rpic12D_2579.
Step 4: D-Xylulose 5-phosphate <=> D-Ribulose 5-phosphate. D-Ribulose 5-phosphate <=> D-Xylulose 5-phosphate (R01529, EC 5.1.3.1). Catalysed by ribulose-phosphate 3-epimerase: Rpic12D_2756.
Step 5: D-Ribulose 5-phosphate <=> D-Ribose 5-phosphate. D-Ribose 5-phosphate <=> D-Ribulose 5-phosphate (R01056, EC 5.3.1.6). Catalysed by ribose 5-phosphate isomerase A: Rpic12D_1168.

[Coenzyme A biosynthesis, pantothenate => CoA (module M00120, complete in this genome)]
Step 1: Pantothenate <=> D-4'-Phosphopantothenate. ATP + Pantothenate <=> ADP + D-4'-Phosphopantothenate (R03018, EC 2.7.1.33). Catalysed by type III pantothenate kinase: Rpic12D_0173.
Step 2: D-4'-Phosphopantothenate <=> (R)-4'-Phosphopantothenoyl-L-cysteine. CTP + D-4'-Phosphopantothenate + L-Cysteine <=> CMP + Diphosphate + (R)-4'-Phosphopantothenoyl-L-cysteine (R04231, EC 6.3.2.5). Catalysed by phosphopantothenoylcysteine decarboxylase / phosphopantothenate---cysteine ligase: Rpic12D_2340.
Step 3: (R)-4'-Phosphopantothenoyl-L-cysteine <=> Pantetheine 4'-phosphate. (R)-4'-Phosphopantothenoyl-L-cysteine <=> Pantetheine 4'-phosphate + CO2 (R03269, EC 4.1.1.36). Catalysed by phosphopantothenoylcysteine decarboxylase / phosphopantothenate---cysteine ligase: Rpic12D_2340.
Step 4: Pantetheine 4'-phosphate <=> Dephospho-CoA. ATP + Pantetheine 4'-phosphate <=> Diphosphate + Dephospho-CoA (R03035, EC 2.7.7.3). Catalysed by pantetheine-phosphate adenylyltransferase: Rpic12D_0272.
Step 5: Dephospho-CoA <=> CoA. ATP + Dephospho-CoA <=> ADP + CoA (R00130, EC 2.7.1.24). Catalysed by dephospho-CoA kinase: Rpic12D_2708.

[Biotin biosynthesis, pimeloyl-ACP/CoA => biotin (module M00123, complete in this genome)]
Step 1: Pimeloyl-[acyl-carrier protein] <=> 8-Amino-7-oxononanoate. Pimeloyl-[acyl-carrier protein] + L-Alanine <=> 8-Amino-7-oxononanoate + Acyl-carrier protein + CO2 (R10124, EC 2.3.1.47). Catalysed by 8-amino-7-oxononanoate synthase: Rpic12D_1436.
Step 2: New starting compound: Pimeloyl-CoA <=> 8-Amino-7-oxononanoate. Pimeloyl-CoA + L-Alanine <=> 8-Amino-7-oxononanoate + CoA + CO2 (R03210, EC 2.3.1.47). Catalysed by 8-amino-7-oxononanoate synthase: Rpic12D_1436.
Step 3: 8-Amino-7-oxononanoate <=> 7,8-Diaminononanoate. S-Adenosyl-L-methionine + 8-Amino-7-oxononanoate <=> S-Adenosyl-4-methylthio-2-oxobutanoate + 7,8-Diaminononanoate (R03231, EC 2.6.1.62). Catalysed by adenosylmethionine---8-amino-7-oxononanoate aminotransferase: Rpic12D_1435.
Step 4: 7,8-Diaminononanoate <=> Dethiobiotin. ATP + 7,8-Diaminononanoate + CO2 <=> ADP + Orthophosphate + Dethiobiotin (R03182, EC 6.3.3.3). Catalysed by dethiobiotin synthetase: Rpic12D_1437.
Step 5: Dethiobiotin <=> Biotin. Dethiobiotin + Sulfur donor + 2 S-Adenosyl-L-methionine + 2 e- + 2 H+ <=> Biotin + 2 L-Methionine + 2 5'-Deoxyadenosine (R01078, EC 2.8.1.6). Catalysed by biotin synthase: Rpic12D_0125.

[Homoprotocatechuate degradation, homoprotocatechuate => 2-oxohept-3-enedioate (module M00533, complete in this genome)]
Step 1: 3,4-Dihydroxyphenylacetate <=> 2-Hydroxy-5-carboxymethylmuconate semialdehyde. 3,4-Dihydroxyphenylacetate + Oxygen <=> 2-Hydroxy-5-carboxymethylmuconate semialdehyde (R03303, EC 1.13.11.15). Catalysed by 3,4-dihydroxyphenylacetate 2,3-dioxygenase: Rpic12D_1629.
